Limonene and pinene degradation in Methylobacterium sp. (strain 4-46)
Subsystem of Path2Models BMID000000141807, a genome-scale metabolic model of Methylobacterium sp. (strain 4-46). It holds 6 reactions and 9 genes.
The model assigns no subsystems; reactions are grouped by the KEGG pathway of their KEGG reaction, so a group may be only a fragment of its pathway. Arrows are two-way because the pipeline did not curate directions.

reaction | equation | compartment | EC | gene rule | PMID
alpha-Pinene dehydrogenase | H2O + Myrtenol + an oxidized electron acceptor <=> AH2 + dioxygen + alpha-pinene | intracellular | 1.14.-.- | M446_2531 | -
alpha-Pinene monooxygenase | H2O + pinocarveol <=> 2 H(+) + dioxygen + alpha-pinene + 2 e(-) | intracellular | 1.14.-.- | M446_2531 | -
Aldehyde:NAD+ oxidoreductase | H2O + perillyl aldehyde + NAD(+) <=> 2 H(+) + NADH(2-) + perillate | intracellular | 1.2.1.3 | M446_2779 or M446_3186 or M446_3615 or M446_6813 | -
trans-2-Methyl-5-isopropylhexa-2,5-dienoyl-CoA hydro-lyase | 3-Hydroxy-2,6-dimethyl-5-methylene-heptanoyl-CoA <=> trans-2-Methyl-5-isopropylhexa-2,5-dienoyl-CoA + H2O | intracellular | 4.2.1.17 | M446_3281 or M446_4606 or M446_6833 | -
cis-2-Methyl-5-isopropylhexa-2,5-dienoyl-CoA hydro-lyase | 3-Hydroxy-2,6-dimethyl-5-methylene-heptanoyl-CoA <=> cis-2-Methyl-5-isopropylhexa-2,5-dienoyl-CoA + H2O | intracellular | 4.2.1.17 | M446_3281 or M446_4606 or M446_6833 | -
2,6-Dimethyl-5-methylene-3-oxo-heptanoyl-CoA C-acetyltransferase | CoA + 2,6-Dimethyl-5-methylene-3-oxo-heptanoyl-CoA <=> propionyl-CoA(4-) + 3-Isopropylbut-3-enoyl-CoA | intracellular | 2.3.1.- | M446_2921 | -